Transport in an organism or community that the file does not name
Subsystem of 699036.5.PATRIC.KEGGprot.bhi (csbl/cdifficile_diet_interactions), a genome-scale metabolic model of an organism or community that the file does not name. It holds 40 reactions.
The model file names no subsystems; reactions are grouped by the subsystem or pathway that their identifiers have in BiGG, VMH, KEGG or MetaCyc, so a group may be only a fragment of its pathway.

1. -
   L-Glutamate [extracellular] + L-Proline [extracellular] ⇌ L-Glutamate [cytosol] + L-Proline [cytosol]

2. Aspartate-glutamate transporter
   L-Glutamate [extracellular] + L-Aspartate [extracellular] ⇌ L-Glutamate [cytosol] + L-Aspartate [cytosol]

3. magnesium transport in/out via permease (no H+), EC 1.A.35.-.-
   Mg [extracellular] ⇌ Mg [cytosol]

4. calcium (Ca+2) transport via diffusion (extracellular to periplasm)
   Ca2+ [extracellular] ⇌ Ca2+ [cytosol]

5. RXN0-5267.cp
   4 H+ [extracellular] ⇌ 4 H+ [cytosol]

6. cobalt (Co+2) transport via diffusion (extracellular to periplasm)
   Co2+ [extracellular] ⇌ Co2+ [cytosol]

7. Cotransport of L-leucine and H+
   2 L-Leucine [extracellular] + 2 H+ [extracellular] ⇌ 2 L-Leucine [cytosol] + 2 H+ [cytosol]

8. Folate Transport (Plasma Membrane)
   Folate [extracellular] ⇌ Folate [cytosol]

9. Cotransport of L-phenylalanine and H+
   2 L-Phenylalanine [extracellular] + 2 H+ [extracellular] ⇌ 2 L-Phenylalanine [cytosol] + 2 H+ [cytosol]

10. Nicotinamide Transport
   Nicotinamide [extracellular] ⇌ Nicotinamide [cytosol]

11. tryptophan uptake
   L-Tryptophan [extracellular] ⇌ L-Tryptophan [cytosol]

12. sulfate transport exchange via proton symport
   Sulfite [extracellular] + H+ [extracellular] ⇌ H+ [cytosol] + Sulfite [cytosol]

13. Trithionate Reductase
   Menaquinol 8 [extracellular] + Trithionate [extracellular] ⇌ Menaquinone 8 [cytosol] + Sulfite [cytosol] + H2S2O3 [cytosol]

14. Hypoxanthine transport (periplasm)
   HYXN [extracellular] ⇌ HYXN [cytosol]

15. L-isoleucine transport via diffusion (extracellular to periplasm)
   L-Isoleucine [extracellular] ⇌ L-Isoleucine [cytosol]

16. Chloride/Proton Antiport
   2 Cl- [extracellular] + H+ [extracellular] ⇌ H+ [cytosol] + 2 Cl- [cytosol]

17. Glucose-6-phosphate transport via phosphate antiport
   D-glucose-6-phosphate [extracellular] + 2 Phosphate [extracellular] ⇌ 2 Phosphate [cytosol] + D-glucose-6-phosphate [cytosol]

18. D-Glucose 6-phosphate transport via proton symport
   H+ [extracellular] + D-glucose-6-phosphate [extracellular] ⇌ H+ [cytosol] + D-glucose-6-phosphate [cytosol]

19. cytosine transport via diffusion (extracellular to periplasm)
   Cytosine [extracellular] ⇌ Cytosine [cytosol]

20. Riboflavin permease
   Riboflavin [extracellular] ⇌ Riboflavin [cytosol]

21. Cotransport of L-histidine and H+
   2 L-Histidine [extracellular] + 2 H+ [extracellular] ⇌ 2 H+ [cytosol] + 2 L-Histidine [cytosol]

22. sodium proton antiporter (H:NA is 1.5) (periplasm)
   3 H+ [extracellular] + 2 Na+ [extracellular] ⇌ 3 H+ [cytosol] + 2 Na+ [cytosol]

23. TRANS-RXN0-240.cp
   BIOT [extracellular] ⇌ BIOT [cytosol]

24. Trans-Rxnbwi-115362.Ce.Maizeexp.Val_Val
   L-Valine [extracellular] ⇌ L-Valine [cytosol]

25. L-tyrosine transport via diffusion (extracellular to periplasm)
   L-Tyrosine [extracellular] ⇌ L-Tyrosine [cytosol]

26. L-arginine transport via diffusion (extracellular to periplasm)
   L-Arginine [extracellular] ⇌ L-Arginine [cytosol]

27. sodium independent glutamine/arginine exchange
   L-Arginine [extracellular] + L-Glutamine [extracellular] ⇌ L-Arginine [cytosol] + L-Glutamine [cytosol]

28. Cotransport of L-methionine and H+
   2 L-Methionine [extracellular] + 2 H+ [extracellular] ⇌ 2 L-Methionine [cytosol] + 2 H+ [cytosol]

29. sucrose transport transport via diffusion (extracellular to periplasm)
   Sucrose [extracellular] ⇌ Sucrose [cytosol]

30. Vitamin B6 Transport (Plasma Membrane)
   Pyridoxol [extracellular] ⇌ Pyridoxol [cytosol]

31. manganese transport in via permease (no H+)
   Mn2+ [extracellular] ⇌ Mn2+ [cytosol]

32. L-lysine transport via diffusion (extracellular to periplasm)
   L-Lysine [extracellular] ⇌ L-Lysine [cytosol]

33. nitrite Reductase (Menaquinole-8, periplasm)
   H+ [extracellular] + Nitrite [extracellular] + 3 Menaquinol 8 [extracellular] → 2 H2O [cytosol] + NH3 [cytosol] + 3 Menaquinone 8 [cytosol]

34. Cotransport of L-glycine and H+
   2 Glycine [extracellular] + 2 H+ [extracellular] ⇌ 2 Glycine [cytosol] + 2 H+ [cytosol]

35. D-Glucose-ABC transport, EC 7.5.2.-
   D-Glucose [extracellular] + H2O [extracellular] + ATP [cytosol] → ADP [cytosol] + Phosphate [cytosol] + D-Glucose [cytosol] + H+ [cytosol]

36. Trans-Rxnbwi-115362.Ce.Maizeexp.Asn_Asn
   L-Asparagine [extracellular] ⇌ L-Asparagine [cytosol]

37. Cotransport of L-serine and H+
   2 L-Serine [extracellular] + 2 H+ [extracellular] ⇌ 2 L-Serine [cytosol] + 2 H+ [cytosol]

38. Atp Phosphohydrolase (Polar-Amino-Acid-Importing), EC 3.6.3.21
   L-Threonine [extracellular] + H2O [extracellular] + ATP [cytosol] → ADP [cytosol] + Phosphate [cytosol] + H+ [cytosol] + L-Threonine [cytosol]

39. Cotransport of L-cysteine and H+
   2 H+ [extracellular] + 2 L-Cysteine [extracellular] ⇌ 2 H+ [cytosol] + 2 L-Cysteine [cytosol]

40. Cotransport of L-alanine and H+
   2 L-Alanine [extracellular] + 2 H+ [extracellular] ⇌ 2 L-Alanine [cytosol] + 2 H+ [cytosol]